A KEGG organism pathway
Organism: Isosphaera pallida (Prokaryotes > Bacteria > Planctomycetota > Isosphaera) (part 3 of 6)
Projected from a reference pathway through KEGG orthologs, so not all of it need apply to this organism.

## Reaction sequence 44 (genes listed for only part of it)
2. UDP-3-O-(3-hydroxytetradecanoyl)-N-acetylglucosamine <=> UDP-3-O-(3-hydroxytetradecanoyl)-D-glucosamine. UDP-3-O-(3-hydroxytetradecanoyl)-N-acetylglucosamine + H2O <=> UDP-3-O-(3-hydroxytetradecanoyl)-D-glucosamine + Acetate (R04587, EC 3.5.1.108). Catalysed by UDP-3-O-[3-hydroxymyristoyl] N-acetylglucosamine deacetylase / 3-hydroxyacyl-[acyl-carrier-protein] dehydratase: Isop_0750.
3. UDP-3-O-(3-hydroxytetradecanoyl)-D-glucosamine <=> UDP-2,3-bis(3-hydroxytetradecanoyl)glucosamine. UDP-3-O-(3-hydroxytetradecanoyl)-D-glucosamine + (3R)-3-Hydroxytetradecanoyl-[acyl-carrier protein] <=> UDP-2,3-bis(3-hydroxytetradecanoyl)glucosamine + Acyl-carrier protein (R04550, EC 2.3.1.191). Catalysed by UDP-3-O-[3-hydroxymyristoyl] glucosamine N-acyltransferase: Isop_0319.
4. UDP-2,3-bis(3-hydroxytetradecanoyl)glucosamine <=> Lipid X. UDP-2,3-bis(3-hydroxytetradecanoyl)glucosamine + H2O <=> UMP + Lipid X (R04549, EC 3.6.1.54). Catalysed by UDP-2,3-diacylglucosamine hydrolase: Isop_1790; UDP-2,3-diacylglucosamine hydrolase: Isop_0318.
5. UDP-2,3-bis(3-hydroxytetradecanoyl)glucosamine + Lipid X <=> Lipid A disaccharide. UDP-2,3-bis(3-hydroxytetradecanoyl)glucosamine + Lipid X <=> UDP + Lipid A disaccharide (R04606, EC 2.4.1.182). Catalysed by lipid-A-disaccharide synthase: Isop_3496.
6. Lipid A disaccharide <=> 2,3,2'3'-Tetrakis(3-hydroxytetradecanoyl)-D-glucosaminyl-1,6-beta-D-glucosamine 1,4'-bisphosphate. ATP + Lipid A disaccharide <=> ADP + 2,3,2'3'-Tetrakis(3-hydroxytetradecanoyl)-D-glucosaminyl-1,6-beta-D-glucosamine 1,4'-bisphosphate (R04657, EC 2.7.1.130). Catalysed by tetraacyldisaccharide 4'-kinase: Isop_1280.
7. 2,3,2'3'-Tetrakis(3-hydroxytetradecanoyl)-D-glucosaminyl-1,6-beta-D-glucosamine 1,4'-bisphosphate <=> 3-Deoxy-D-manno-octulosonyl-lipid IV(A). 2,3,2'3'-Tetrakis(3-hydroxytetradecanoyl)-D-glucosaminyl-1,6-beta-D-glucosamine 1,4'-bisphosphate + CMP-3-deoxy-D-manno-octulosonate <=> 3-Deoxy-D-manno-octulosonyl-lipid IV(A) + CMP (R04658, EC 2.4.99.12). Catalysed by 3-deoxy-D-manno-octulosonic-acid transferase: Isop_2778.
8. 3-Deoxy-D-manno-octulosonyl-lipid IV(A) <=> KDO2-lipid IVA. 3-Deoxy-D-manno-octulosonyl-lipid IV(A) + CMP-3-deoxy-D-manno-octulosonate <=> KDO2-lipid IVA + CMP (R05074, EC 2.4.99.13). Catalysed by 3-deoxy-D-manno-octulosonic-acid transferase: Isop_2778.
9. KDO2-lipid IVA <=> Lauroyl-KDO2-lipid IV(A). Dodecanoyl-[acyl-carrier protein] + KDO2-lipid IVA <=> Lauroyl-KDO2-lipid IV(A) + Acyl-carrier protein (R05146, EC 2.3.1.241). Catalysed by Kdo2-lipid IVA lauroyltransferase/acyltransferase: Isop_1337.
10. Lauroyl-KDO2-lipid IV(A) <=> KDO2-lipid A. Reaction R05075. No gene is listed for this step.

## Reaction sequence 45 (genes listed for only part of it)
1. alpha-D-Glucose <=> alpha-D-Glucose 6-phosphate. ATP + alpha-D-Glucose <=> ADP + alpha-D-Glucose 6-phosphate (R01786, EC 2.7.1.2). Catalysed by glucokinase: Isop_0741, Isop_0829, Isop_2979.
2. alpha-D-Glucose 6-phosphate <=> D-Fructose 6-phosphate. Reaction R13199 (Isop_2615), as in step 9 of reaction sequence 3.
3. D-Fructose 6-phosphate <=> D-Fructose 1,6-bisphosphate. ATP + D-Fructose 6-phosphate <=> ADP + D-Fructose 1,6-bisphosphate (R00756, EC 2.7.1.11). Catalysed by 6-phosphofructokinase 1: Isop_2970; ATP-dependent phosphofructokinase / diphosphate-dependent phosphofructokinase: Isop_1077, Isop_2595, Isop_3208, Isop_3233.
4. D-Fructose 1,6-bisphosphate <=> Glycerone phosphate + D-Glyceraldehyde 3-phosphate. Reaction R01068. No gene is listed for this step.
5. Glycerone phosphate <=> D-Glyceraldehyde 3-phosphate. Reaction R01015 (Isop_1881), as in step 1 of reaction sequence 13.
6. D-Glyceraldehyde 3-phosphate <=> 3-Phospho-D-glyceroyl phosphate. Reaction R01061 (Isop_3519), as in step 2 of reaction sequence 13.
7. 3-Phospho-D-glyceroyl phosphate <=> 3-Phospho-D-glycerate. Reaction R01512 (Isop_3518), as in step 3 of reaction sequence 13.
8. 3-Phospho-D-glycerate <=> 2-Phospho-D-glycerate. Reaction R01518 (Isop_1724, Isop_0585), as in step 4 of reaction sequence 13.
9. 2-Phospho-D-glycerate <=> Phosphoenolpyruvate. Reaction R00658 (Isop_1722), as in step 5 of reaction sequence 13.
10. Phosphoenolpyruvate <=> Pyruvate. Reaction R00200 (Isop_3731), as in step 6 of reaction sequence 13.

## Reaction sequence 46 (genes listed for only part of it)
1. L-Aspartate <=> 4-Phospho-L-aspartate. Reaction R00480 (Isop_0584), as in step 1 of reaction sequence 7.
2. 4-Phospho-L-aspartate <=> L-Aspartate 4-semialdehyde. Reaction R02291 (Isop_0149), as in step 2 of reaction sequence 7.
3. L-Aspartate 4-semialdehyde <=> (2S,4S)-4-Hydroxy-2,3,4,5-tetrahydrodipicolinate. Reaction R10147 (Isop_1230), as in step 3 of reaction sequence 7.
4. (2S,4S)-4-Hydroxy-2,3,4,5-tetrahydrodipicolinate <=> 2,3,4,5-Tetrahydrodipicolinate. Reaction R04198 (Isop_2264), as in step 4 of reaction sequence 7. Alternatively: Reaction R04199 (Isop_2264), as in step 4 of reaction sequence 7.
5. 2,3,4,5-Tetrahydrodipicolinate <=> N-Succinyl-2-L-amino-6-oxoheptanedioate. Reaction R04365. No gene is listed for this step.
6. N-Succinyl-2-L-amino-6-oxoheptanedioate <=> N-Succinyl-LL-2,6-diaminoheptanedioate. N-Succinyl-LL-2,6-diaminoheptanedioate + 2-Oxoglutarate <=> N-Succinyl-2-L-amino-6-oxoheptanedioate + L-Glutamate (R04475, EC 2.6.1.17). Catalysed by acetylornithine/N-succinyldiaminopimelate aminotransferase: Isop_0653.
7. N-Succinyl-LL-2,6-diaminoheptanedioate <=> LL-2,6-Diaminoheptanedioate. N-Succinyl-LL-2,6-diaminoheptanedioate + H2O <=> Succinate + LL-2,6-Diaminoheptanedioate (R02734, EC 3.5.1.18). Catalysed by succinyl-diaminopimelate desuccinylase: Isop_0974.
8. LL-2,6-Diaminoheptanedioate <=> meso-2,6-Diaminoheptanedioate. Reaction R02735 (Isop_0039), as in step 6 of reaction sequence 7.
9. meso-2,6-Diaminoheptanedioate <=> L-Lysine. Reaction R00451 (Isop_1142), as in step 7 of reaction sequence 7.

## Reaction sequence 47 (genes listed for only part of it)
1. L-Glutamate <=> L-Glutamyl-tRNA(Glu). tRNA(Glu) + L-Glutamate + ATP <=> L-Glutamyl-tRNA(Glu) + Diphosphate + AMP (R05578, EC 6.1.1.17). Catalysed by glutamyl-tRNA synthetase: Isop_2192, Isop_2505.
2. L-Glutamyl-tRNA(Glu) <=> (S)-4-Amino-5-oxopentanoate. Reaction R04109 (Isop_3547), as in step 1 of reaction sequence 6.
3. (S)-4-Amino-5-oxopentanoate <=> 5-Aminolevulinate. Reaction R02272 (Isop_2916), as in step 2 of reaction sequence 6.
4. 5-Aminolevulinate <=> Porphobilinogen. Reaction R00036 (Isop_2023), as in step 3 of reaction sequence 6.
5. Porphobilinogen <=> Hydroxymethylbilane. Reaction R00084 (Isop_0197), as in step 4 of reaction sequence 6.
6. Hydroxymethylbilane <=> Uroporphyrinogen III. Reaction R03165 (Isop_3300), as in step 5 of reaction sequence 6.
7. Uroporphyrinogen III <=> Coproporphyrinogen III. Reaction R03197 (Isop_2110), as in step 6 of reaction sequence 6.
8. Coproporphyrinogen III <=> Protoporphyrinogen IX. Reaction R03220 or R06895. No gene is listed for this step.
9. Protoporphyrinogen IX <=> Protoporphyrin. Protoporphyrinogen IX + 3 Oxygen <=> Protoporphyrin + 3 Hydrogen peroxide (R03222, EC 1.3.3.4). Catalysed by protoporphyrinogen/coproporphyrinogen III oxidase: Isop_3214.
10. Protoporphyrin <=> Heme. Protoporphyrin + Fe2+ <=> Heme + 2 H+ (R00310, EC 4.98.1.1). Catalysed by protoporphyrin/coproporphyrin ferrochelatase: Isop_1221.

## Reaction sequence 48 (genes listed for only part of it)
1. Acetyl-CoA <=> Pyruvate. Reaction R01196 or R10866. No gene is listed for this step.
2. Pyruvate <=> Phosphoenolpyruvate. ATP + Pyruvate + Orthophosphate <=> AMP + Phosphoenolpyruvate + Diphosphate (R00206, EC 2.7.9.1). Catalysed by pyruvate, orthophosphate dikinase: Isop_2818.
3. Phosphoenolpyruvate <=> Oxaloacetate. Reaction R00345. No gene is listed for this step.
  Alternative to steps 2-3: Pyruvate <=> Oxaloacetate. ATP + Pyruvate + HCO3- <=> ADP + Orthophosphate + Oxaloacetate (R00344, EC 6.4.1.1). Catalysed by pyruvate carboxylase: Isop_0610.
4. Oxaloacetate <=> (S)-Malate. Reaction R00342 (Isop_3050), as in step 10 of reaction sequence 2.
5. (S)-Malate <=> Fumarate. Reaction R01082 (Isop_2606), as in step 9 of reaction sequence 2.
6. Fumarate <=> Succinate. Reaction R02164 (Isop_0438, Isop_0439, Isop_0437), as in step 8 of reaction sequence 2.
7. Succinate <=> Succinyl-CoA. Reaction R00405 (Isop_1683, Isop_1684), as in step 7 of reaction sequence 2.
8. Succinyl-CoA <=> 2-Oxoglutarate. Reaction R01197. No gene is listed for this step.
9. 2-Oxoglutarate <=> Isocitrate. Reaction R00267 (Isop_2834), as in step 3 of reaction sequence 2.
10. Isocitrate <=> cis-Aconitate. Reaction R01900 (Isop_0840), as in step 2 of reaction sequence 2.
11. cis-Aconitate <=> Citrate. Reaction R01325 (Isop_0840), as in step 2 of reaction sequence 2.
12. Citrate <=> (3S)-Citryl-CoA. Reaction R01322. No gene is listed for this step.
13. (3S)-Citryl-CoA <=> Oxaloacetate + Acetyl-CoA. Reaction R00354. No gene is listed for this step.

## Reaction sequence 49 (genes listed for only part of it)
1. GTP <=> 2,5-Diamino-6-(5-phospho-D-ribosylamino)pyrimidin-4(3H)-one. GTP + 4 H2O <=> Formate + 2,5-Diamino-6-(5-phospho-D-ribosylamino)pyrimidin-4(3H)-one + 2 Orthophosphate (R00425, EC 3.5.4.25). Catalysed by 3,4-dihydroxy 2-butanone 4-phosphate synthase / GTP cyclohydrolase II: Isop_1891.
2. 2,5-Diamino-6-(5-phospho-D-ribosylamino)pyrimidin-4(3H)-one <=> 5-Amino-6-(5'-phosphoribosylamino)uracil. 2,5-Diamino-6-(5-phospho-D-ribosylamino)pyrimidin-4(3H)-one + H2O <=> 5-Amino-6-(5'-phosphoribosylamino)uracil + Ammonia (R03459, EC 3.5.4.26). Catalysed by diaminohydroxyphosphoribosylaminopyrimidine deaminase / 5-amino-6-(5-phosphoribosylamino)uracil reductase: Isop_0754.
3. 5-Amino-6-(5'-phosphoribosylamino)uracil <=> 5-Amino-6-(5'-phospho-D-ribitylamino)uracil. 5-Amino-6-(5'-phospho-D-ribitylamino)uracil + NADP+ <=> 5-Amino-6-(5'-phosphoribosylamino)uracil + NADPH + H+ (R03458, EC 1.1.1.193). Catalysed by diaminohydroxyphosphoribosylaminopyrimidine deaminase / 5-amino-6-(5-phosphoribosylamino)uracil reductase: Isop_0754.
4. 5-Amino-6-(5'-phospho-D-ribitylamino)uracil <=> 5-Amino-6-(1-D-ribitylamino)uracil. Reaction R07280. No gene is listed for this step.
5. New starting compound: D-Ribulose 5-phosphate <=> L-3,4-Dihydroxybutan-2-one 4-phosphate. D-Ribulose 5-phosphate <=> L-3,4-Dihydroxybutan-2-one 4-phosphate + Formate (R07281, EC 4.1.99.12). Catalysed by 3,4-dihydroxy 2-butanone 4-phosphate synthase / GTP cyclohydrolase II: Isop_1891.
6. 5-Amino-6-(1-D-ribitylamino)uracil + L-3,4-Dihydroxybutan-2-one 4-phosphate <=> 6,7-Dimethyl-8-(D-ribityl)lumazine. 5-Amino-6-(1-D-ribitylamino)uracil + L-3,4-Dihydroxybutan-2-one 4-phosphate <=> 6,7-Dimethyl-8-(D-ribityl)lumazine + 2 H2O + Orthophosphate (R04457, EC 2.5.1.78). Catalysed by 6,7-dimethyl-8-ribityllumazine synthase: Isop_2482.
7. 6,7-Dimethyl-8-(D-ribityl)lumazine <=> Riboflavin. 2 6,7-Dimethyl-8-(D-ribityl)lumazine <=> Riboflavin + 5-Amino-6-(1-D-ribitylamino)uracil (R00066, EC 2.5.1.9). Catalysed by riboflavin synthase: Isop_1580.
8. Riboflavin <=> FMN. ATP + Riboflavin <=> ADP + FMN (R00549, EC 2.7.1.26). Catalysed by riboflavin kinase / FMN adenylyltransferase: Isop_1070.
9. FMN <=> FAD. ATP + FMN <=> Diphosphate + FAD (R00161, EC 2.7.7.2). Catalysed by riboflavin kinase / FMN adenylyltransferase: Isop_1070.

## Reaction sequence 50
1. ADP <=> dADP. dADP + Thioredoxin disulfide + H2O <=> Thioredoxin + ADP (R02017, EC 1.17.4.1). Catalysed by ribonucleoside-diphosphate reductase alpha chain: Isop_1592.
2. dADP <=> dATP. ATP + dADP <=> ADP + dATP (R01137, EC 2.7.4.6). Catalysed by nucleoside-diphosphate kinase: Isop_1641.
3. New starting compound: GDP <=> dGDP. dGDP + Thioredoxin disulfide + H2O <=> GDP + Thioredoxin (R02019, EC 1.17.4.1). Catalysed by ribonucleoside-diphosphate reductase alpha chain: Isop_1592.
4. dGDP <=> dGTP. ATP + dGDP <=> ADP + dGTP (R01857, EC 2.7.4.6). Catalysed by nucleoside-diphosphate kinase: Isop_1641.
5. New starting compound: CDP <=> dCDP. dCDP + Thioredoxin disulfide + H2O <=> Thioredoxin + CDP (R02024, EC 1.17.4.1). Catalysed by ribonucleoside-diphosphate reductase alpha chain: Isop_1592.
6. dCDP <=> dCTP. ATP + dCDP <=> ADP + dCTP (R02326, EC 2.7.4.6). Catalysed by nucleoside-diphosphate kinase: Isop_1641.
7. New starting compound: UDP <=> dUDP. dUDP + Thioredoxin disulfide + H2O <=> Thioredoxin + UDP (R02018, EC 1.17.4.1). Catalysed by ribonucleoside-diphosphate reductase alpha chain: Isop_1592.
8. dUDP <=> dUTP. ATP + dUDP <=> ADP + dUTP (R02331, EC 2.7.4.6). Catalysed by nucleoside-diphosphate kinase: Isop_1641.

## Reaction sequence 51 (genes listed for only part of it)
1. D-Glyceraldehyde 3-phosphate + Pyruvate <=> 1-Deoxy-D-xylulose 5-phosphate. Pyruvate + D-Glyceraldehyde 3-phosphate <=> 1-Deoxy-D-xylulose 5-phosphate + CO2 (R05636, EC 2.2.1.7). Catalysed by 1-deoxy-D-xylulose-5-phosphate synthase: Isop_1784.
2. 1-Deoxy-D-xylulose 5-phosphate <=> 2-C-Methyl-D-erythritol 4-phosphate. 2-C-Methyl-D-erythritol 4-phosphate + NADP+ <=> 1-Deoxy-D-xylulose 5-phosphate + NADPH + H+ (R05688, EC 1.1.1.267). Catalysed by 1-deoxy-D-xylulose-5-phosphate reductoisomerase: Isop_3191.
3. 2-C-Methyl-D-erythritol 4-phosphate <=> 4-(Cytidine 5'-diphospho)-2-C-methyl-D-erythritol. 2-C-Methyl-D-erythritol 4-phosphate + CTP <=> 4-(Cytidine 5'-diphospho)-2-C-methyl-D-erythritol + Diphosphate (R05633, EC 2.7.7.60). Catalysed by 2-C-methyl-D-erythritol 4-phosphate cytidylyltransferase: Isop_3115.
4. 4-(Cytidine 5'-diphospho)-2-C-methyl-D-erythritol <=> 2-Phospho-4-(cytidine 5'-diphospho)-2-C-methyl-D-erythritol. 4-(Cytidine 5'-diphospho)-2-C-methyl-D-erythritol + ATP <=> 2-Phospho-4-(cytidine 5'-diphospho)-2-C-methyl-D-erythritol + ADP (R05634, EC 2.7.1.148). Catalysed by 4-diphosphocytidyl-2-C-methyl-D-erythritol kinase: Isop_3728.
5. 2-Phospho-4-(cytidine 5'-diphospho)-2-C-methyl-D-erythritol <=> 2-C-Methyl-D-erythritol 2,4-cyclodiphosphate. 2-Phospho-4-(cytidine 5'-diphospho)-2-C-methyl-D-erythritol <=> 2-C-Methyl-D-erythritol 2,4-cyclodiphosphate + CMP (R05637, EC 4.6.1.12). Catalysed by 2-C-methyl-D-erythritol 2,4-cyclodiphosphate synthase: Isop_3681.
6. 2-C-Methyl-D-erythritol 2,4-cyclodiphosphate <=> 1-Hydroxy-2-methyl-2-butenyl 4-diphosphate. 2-C-Methyl-D-erythritol 2,4-cyclodiphosphate + 2 Reduced ferredoxin <=> 1-Hydroxy-2-methyl-2-butenyl 4-diphosphate + H2O + 2 Oxidized ferredoxin (R08689, EC 1.17.7.1). Catalysed by (E)-4-hydroxy-3-methylbut-2-enyl-diphosphate synthase: Isop_2662. Alternatively: 1-Hydroxy-2-methyl-2-butenyl 4-diphosphate + H2O + Oxidized flavodoxin <=> 2-C-Methyl-D-erythritol 2,4-cyclodiphosphate + Reduced flavodoxin (R10859, EC 1.17.7.3). Catalysed by (E)-4-hydroxy-3-methylbut-2-enyl-diphosphate synthase: Isop_2662.
7. 1-Hydroxy-2-methyl-2-butenyl 4-diphosphate <=> Isopentenyl diphosphate. 1-Hydroxy-2-methyl-2-butenyl 4-diphosphate + 2 Reduced ferredoxin + 2 H+ <=> Isopentenyl diphosphate + 2 Oxidized ferredoxin + H2O (R05884, EC 1.17.7.4). Catalysed by 4-hydroxy-3-methylbut-2-en-1-yl diphosphate reductase: Isop_2276.
8. Isopentenyl diphosphate <=> Dimethylallyl diphosphate. Reaction R01123. No gene is listed for this step.

## Reaction sequence 52 (genes listed for only part of it)
1. Malonyl-[acyl-carrier protein] <=> Malonyl-[acp] methyl ester. Reaction R09543. No gene is listed for this step.
2. Malonyl-[acp] methyl ester <=> 3-Ketoglutaryl-[acp] methyl ester. Malonyl-[acp] methyl ester + Malonyl-[acyl-carrier protein] <=> 3-Ketoglutaryl-[acp] methyl ester + CO2 + Acyl-carrier protein (R10115, EC 2.3.1.179). Catalysed by 3-oxoacyl-[acyl-carrier-protein] synthase II: Isop_0329, Isop_0517, Isop_0518, Isop_0947, Isop_1126, Isop_1237, Isop_1238.
3. 3-Ketoglutaryl-[acp] methyl ester <=> 3-Hydroxyglutaryl-[acp] methyl ester. 3-Ketoglutaryl-[acp] methyl ester + NADPH + H+ <=> 3-Hydroxyglutaryl-[acp] methyl ester + NADP+ (R10116, EC 1.1.1.100). Catalysed by 3-oxoacyl-[acyl-carrier protein] reductase: Isop_0451, Isop_3360.
4. 3-Hydroxyglutaryl-[acp] methyl ester <=> Enoylglutaryl-[acp] methyl ester. 3-Hydroxyglutaryl-[acp] methyl ester <=> Enoylglutaryl-[acp] methyl ester + H2O (R10117, EC 4.2.1.59). Catalysed by 3-hydroxyacyl-[acyl-carrier-protein] dehydratase: Isop_0519, Isop_0521, Isop_0858.
5. Enoylglutaryl-[acp] methyl ester <=> Glutaryl-[acp] methyl ester. Enoylglutaryl-[acp] methyl ester + NADPH + H+ <=> Glutaryl-[acp] methyl ester + NADP+ (R10118, EC 1.3.1.10). Catalysed by enoyl-[acyl-carrier protein] reductase I: Isop_2372.
6. Glutaryl-[acp] methyl ester <=> 3-Ketopimeloyl-[acp] methyl ester. Glutaryl-[acp] methyl ester + Malonyl-[acyl-carrier protein] <=> 3-Ketopimeloyl-[acp] methyl ester + CO2 + Acyl-carrier protein (R10119, EC 2.3.1.179). Catalysed by 3-oxoacyl-[acyl-carrier-protein] synthase II: Isop_0329, Isop_0517, Isop_0518, Isop_0947, Isop_1126, Isop_1237, Isop_1238.
7. 3-Ketopimeloyl-[acp] methyl ester <=> 3-Hydroxypimeloyl-[acp] methyl ester. 3-Ketopimeloyl-[acp] methyl ester + NADPH + H+ <=> 3-Hydroxypimeloyl-[acp] methyl ester + NADP+ (R10120, EC 1.1.1.100). Catalysed by 3-oxoacyl-[acyl-carrier protein] reductase: Isop_0451, Isop_3360.
8. 3-Hydroxypimeloyl-[acp] methyl ester <=> Enoylpimeloyl-[acp] methyl ester. 3-Hydroxypimeloyl-[acp] methyl ester <=> Enoylpimeloyl-[acp] methyl ester + H2O (R10121, EC 4.2.1.59). Catalysed by 3-hydroxyacyl-[acyl-carrier-protein] dehydratase: Isop_0519, Isop_0521, Isop_0858.
9. Enoylpimeloyl-[acp] methyl ester <=> Pimeloyl-[acyl-carrier protein] methyl ester. Enoylpimeloyl-[acp] methyl ester + NADPH + H+ <=> Pimeloyl-[acyl-carrier protein] methyl ester + NADP+ (R10122, EC 1.3.1.10). Catalysed by enoyl-[acyl-carrier protein] reductase I: Isop_2372.
10. Pimeloyl-[acyl-carrier protein] methyl ester <=> Pimeloyl-[acyl-carrier protein]. Reaction R09725. No gene is listed for this step.

## Reaction sequence 53
1. L-Glutamine <=> Carbamoyl phosphate. Reaction R00575 (Isop_0006, Isop_3353), as in step 2 of reaction sequence 16.
2. Carbamoyl phosphate <=> N-Carbamoyl-L-aspartate. Carbamoyl phosphate + L-Aspartate <=> Orthophosphate + N-Carbamoyl-L-aspartate (R01397, EC 2.1.3.2). Catalysed by aspartate carbamoyltransferase catalytic subunit: Isop_1493.
3. N-Carbamoyl-L-aspartate <=> (S)-Dihydroorotate. (S)-Dihydroorotate + H2O <=> N-Carbamoyl-L-aspartate (R01993, EC 3.5.2.3). Catalysed by dihydroorotase: Isop_1492.
4. (S)-Dihydroorotate <=> Orotate. (S)-Dihydroorotate + NAD+ <=> Orotate + H+ + NADH (R01869, EC 1.3.1.14). Catalysed by dihydroorotate dehydrogenase electron transfer subunit: Isop_2754; dihydroorotate dehydrogenase (NAD+) catalytic subunit: Isop_3090.
5. Orotate + 5-Phospho-alpha-D-ribose 1-diphosphate <=> Orotidine 5'-phosphate. Orotidine 5'-phosphate + Diphosphate <=> Orotate + 5-Phospho-alpha-D-ribose 1-diphosphate (R01870, EC 2.4.2.10). Catalysed by orotate phosphoribosyltransferase: Isop_2956.
6. Orotidine 5'-phosphate <=> UMP. Orotidine 5'-phosphate <=> UMP + CO2 (R00965, EC 4.1.1.23). Catalysed by orotidine-5'-phosphate decarboxylase: Isop_1802.

## Reaction sequence 54 (genes listed for only part of it)
1. L-Aspartate <=> 4-Phospho-L-aspartate. Reaction R00480 (Isop_0584), as in step 1 of reaction sequence 7.
2. 4-Phospho-L-aspartate <=> L-Aspartate 4-semialdehyde. Reaction R02291 (Isop_0149), as in step 2 of reaction sequence 7.
3. L-Aspartate 4-semialdehyde <=> L-Homoserine. L-Homoserine + NAD+ <=> L-Aspartate 4-semialdehyde + NADH + H+ (R01773, EC 1.1.1.3). Catalysed by homoserine dehydrogenase: Isop_0683. Alternatively: L-Homoserine + NADP+ <=> L-Aspartate 4-semialdehyde + NADPH + H+ (R01775, EC 1.1.1.3). Catalysed by homoserine dehydrogenase: Isop_0683.
4. L-Homoserine <=> O-Succinyl-L-homoserine. Reaction R01777. No gene is listed for this step.
5. O-Succinyl-L-homoserine <=> L-Cystathionine. Reaction R03260. No gene is listed for this step.
6. From the product of step 3: L-Homoserine <=> O-Phospho-L-homoserine. Reaction R01771. No gene is listed for this step.
7. O-Phospho-L-homoserine <=> L-Cystathionine. Reaction R13363. No gene is listed for this step.
8. L-Cystathionine <=> L-Homocysteine. Reaction R01286. No gene is listed for this step.
9. L-Homocysteine <=> L-Methionine. 5-Methyltetrahydrofolate + L-Homocysteine <=> Tetrahydrofolate + L-Methionine (R00946, EC 2.1.1.13). Catalysed by 5-methyltetrahydrofolate--homocysteine methyltransferase: Isop_0668. Alternatively: 5-Methyltetrahydropteroyltri-L-glutamate + L-Homocysteine <=> Tetrahydropteroyltri-L-glutamate + L-Methionine (R04405, EC 2.1.1.14). Catalysed by 5-methyltetrahydropteroyltriglutamate--homocysteine methyltransferase: Isop_0351.

## Reaction sequence 55 (genes listed for only part of it)
1. Sulfur-carrier protein <=> Adenylyl-[sulfur-carrier protein]. Reaction R07459. No gene is listed for this step.
2. Adenylyl-[sulfur-carrier protein] <=> Thiocarboxy-[sulfur-carrier protein]. Reaction R07461. No gene is listed for this step.
3. New starting compound: Glycine <=> Iminoglycine. Glycine + Oxygen <=> Iminoglycine + Hydrogen peroxide (R07463, EC 1.4.3.19). Catalysed by glycine oxidase: Isop_2895.
4. 1-Deoxy-D-xylulose 5-phosphate + Iminoglycine + Thiocarboxy-[sulfur-carrier protein] <=> 2-[(2R,5Z)-2-Carboxy-4-methylthiazol-5(2H)-ylidene]ethyl phosphate. 1-Deoxy-D-xylulose 5-phosphate + Iminoglycine + Thiocarboxy-[sulfur-carrier protein] <=> 2-[(2R,5Z)-2-Carboxy-4-methylthiazol-5(2H)-ylidene]ethyl phosphate + Sulfur-carrier protein + 2 H2O (R10247, EC 2.8.1.10). Catalysed by thiazole synthase: Isop_3684.
5. 2-[(2R,5Z)-2-Carboxy-4-methylthiazol-5(2H)-ylidene]ethyl phosphate <=> 2-(2-Carboxy-4-methylthiazol-5-yl)ethyl phosphate. Reaction R09977. No gene is listed for this step.
6. New starting compound: Aminoimidazole ribotide <=> 4-Amino-2-methyl-5-(phosphooxymethyl)pyrimidine. Aminoimidazole ribotide + S-Adenosyl-L-methionine <=> 4-Amino-2-methyl-5-(phosphooxymethyl)pyrimidine + 5'-Deoxyadenosine + L-Methionine + Formate + CO (R03472, EC 4.1.99.17). Catalysed by phosphomethylpyrimidine synthase: Isop_0880.
7. 4-Amino-2-methyl-5-(phosphooxymethyl)pyrimidine <=> 4-Amino-5-hydroxymethyl-2-methylpyrimidine diphosphate. ATP + 4-Amino-2-methyl-5-(phosphooxymethyl)pyrimidine <=> ADP + 4-Amino-5-hydroxymethyl-2-methylpyrimidine diphosphate (R04509, EC 2.7.4.7). Catalysed by hydroxymethylpyrimidine/phosphomethylpyrimidine kinase: Isop_2027.
8. 4-Amino-5-hydroxymethyl-2-methylpyrimidine diphosphate + 2-(2-Carboxy-4-methylthiazol-5-yl)ethyl phosphate <=> Thiamin monophosphate. 4-Amino-5-hydroxymethyl-2-methylpyrimidine diphosphate + 2-(2-Carboxy-4-methylthiazol-5-yl)ethyl phosphate <=> Thiamin monophosphate + Diphosphate + CO2 (R10712, EC 2.5.1.3). Catalysed by thiamine-phosphate pyrophosphorylase: Isop_2901.
9. Thiamin monophosphate <=> Thiamin diphosphate. ATP + Thiamin monophosphate <=> ADP + Thiamin diphosphate (R00617, EC 2.7.4.16). Catalysed by thiamine-monophosphate kinase: Isop_1440.

## Reaction sequence 56 (genes listed for only part of it)
1. UDP <=> dUDP. Reaction R02018 (Isop_1592), as in step 7 of reaction sequence 50.
2. dUDP <=> dUTP. Reaction R02331 (Isop_1641), as in step 8 of reaction sequence 50.
3. dUTP <=> dUMP. Reaction R02100. No gene is listed for this step.
4. dUMP <=> dTMP. dUMP + 5,10-Methylenetetrahydrofolate <=> Dihydrofolate + dTMP (R02101, EC 2.1.1.45). Catalysed by thymidylate synthase: Isop_2207.
5. dTMP <=> dTDP. ATP + dTMP <=> ADP + dTDP (R02094, EC 2.7.4.9). Catalysed by dTMP kinase: Isop_0906.
6. dTDP <=> dTTP. ATP + dTDP <=> ADP + dTTP (R02093, EC 2.7.4.6). Catalysed by nucleoside-diphosphate kinase: Isop_1641.

## Reaction sequence 57 (genes listed for only part of it)
1. Chorismate <=> 3-[(1-Carboxyvinyl)oxy]benzoate. Chorismate <=> 3-[(1-Carboxyvinyl)oxy]benzoate + H2O (R10666, EC 4.2.1.151). Catalysed by chorismate dehydratase: Isop_1164.
2. 3-[(1-Carboxyvinyl)oxy]benzoate <=> 6-Amino-6-deoxyfutalosine. S-Adenosyl-L-methionine + 3-[(1-Carboxyvinyl)oxy]benzoate + H2O <=> 6-Amino-6-deoxyfutalosine + L-Methionine + HCO3- (R10667, EC 2.5.1.120). Catalysed by aminodeoxyfutalosine synthase: Isop_1895.
3. 6-Amino-6-deoxyfutalosine <=> Futalosine. 6-Amino-6-deoxyfutalosine + H2O <=> Futalosine + Ammonia (R10695, EC 3.5.4.40). Catalysed by aminodeoxyfutalosine deaminase: Isop_1172.
4. Futalosine <=> Dehypoxanthine futalosine. Reaction R08587. No gene is listed for this step.
5. Dehypoxanthine futalosine <=> Cyclic dehypoxanthine futalosine. Dehypoxanthine futalosine + S-Adenosyl-L-methionine <=> Cyclic dehypoxanthine futalosine + 5'-Deoxyadenosine + L-Methionine (R08588, EC 1.21.98.1). Catalysed by cyclic dehypoxanthinyl futalosine synthase: Isop_1165.
6. Cyclic dehypoxanthine futalosine <=> 1,4-Dihydroxy-6-naphthoate. Cyclic dehypoxanthine futalosine <=> 1,4-Dihydroxy-6-naphthoate + Glycerone (R08589, EC 4.1.99.29). Catalysed by 5,8-dihydroxy-2-naphthoate synthase: Isop_3425.

## Reaction sequence 58 (genes listed for only part of it)
1. D-Fructose 6-phosphate <=> D-Glucosamine 6-phosphate. L-Glutamine + D-Fructose 6-phosphate <=> L-Glutamate + D-Glucosamine 6-phosphate (R00768, EC 2.6.1.16). Catalysed by glutamine---fructose-6-phosphate transaminase (isomerizing): Isop_0467.
2. D-Glucosamine 6-phosphate <=> alpha-D-Glucosamine 1-phosphate. Reaction R02060. No gene is listed for this step.
3. alpha-D-Glucosamine 1-phosphate <=> N-Acetyl-alpha-D-glucosamine 1-phosphate. Acetyl-CoA + alpha-D-Glucosamine 1-phosphate <=> CoA + N-Acetyl-alpha-D-glucosamine 1-phosphate (R05332, EC 2.3.1.157). Catalysed by bifunctional UDP-N-acetylglucosamine pyrophosphorylase / glucosamine-1-phosphate N-acetyltransferase: Isop_3095.
4. N-Acetyl-alpha-D-glucosamine 1-phosphate <=> UDP-N-acetyl-alpha-D-glucosamine. UTP + N-Acetyl-alpha-D-glucosamine 1-phosphate <=> Diphosphate + UDP-N-acetyl-alpha-D-glucosamine (R00416, EC 2.7.7.23). Catalysed by UDP-N-acetylglucosamine/UDP-N-acetylgalactosamine diphosphorylase: Isop_0382; bifunctional UDP-N-acetylglucosamine pyrophosphorylase / glucosamine-1-phosphate N-acetyltransferase: Isop_3095.
5. UDP-N-acetyl-alpha-D-glucosamine <=> UDP-N-acetyl-3-(1-carboxyvinyl)-D-glucosamine. Reaction R00660. No gene is listed for this step.
6. UDP-N-acetyl-3-(1-carboxyvinyl)-D-glucosamine <=> UDP-N-acetylmuramate. UDP-N-acetylmuramate + NAD+ <=> UDP-N-acetyl-3-(1-carboxyvinyl)-D-glucosamine + NADH + H+ (R03191, EC 1.3.1.98). Catalysed by UDP-N-acetylmuramate dehydrogenase: Isop_3398. Alternatively: UDP-N-acetylmuramate + NADP+ <=> UDP-N-acetyl-3-(1-carboxyvinyl)-D-glucosamine + NADPH + H+ (R03192, EC 1.3.1.98). Catalysed by UDP-N-acetylmuramate dehydrogenase: Isop_3398.

## Reaction sequence 59 (genes listed for only part of it)
1. Sedoheptulose 7-phosphate <=> D-glycero-beta-D-manno-Heptose 7-phosphate (R05645, EC 5.3.1.28). Catalysed by D-sedoheptulose 7-phosphate isomerase: Isop_0828.
2. D-glycero-beta-D-manno-Heptose 7-phosphate <=> D-glycero-beta-D-manno-Heptose 1,7-bisphosphate. ATP + D-glycero-beta-D-manno-Heptose 7-phosphate <=> ADP + D-glycero-beta-D-manno-Heptose 1,7-bisphosphate (R05646, EC 2.7.1.167). Catalysed by D-beta-D-heptose 7-phosphate kinase / D-beta-D-heptose 1-phosphate adenosyltransferase: D-alpha (Isop_1756).
3. D-glycero-beta-D-manno-Heptose 1,7-bisphosphate <=> D-glycero-beta-D-manno-Heptose 1-phosphate. Reaction R05647. No gene is listed for this step.
4. D-glycero-beta-D-manno-Heptose 1-phosphate <=> ADP-D-glycero-beta-D-manno-heptose. ATP + D-glycero-beta-D-manno-Heptose 1-phosphate <=> Diphosphate + ADP-D-glycero-beta-D-manno-heptose (R05644, EC 2.7.7.70). Catalysed by D-beta-D-heptose 7-phosphate kinase / D-beta-D-heptose 1-phosphate adenosyltransferase: D-alpha.
5. ADP-D-glycero-beta-D-manno-heptose <=> ADP-L-glycero-beta-D-manno-heptose (R05176, EC 5.1.3.20). Catalysed by ADP-L-glycero-D-manno-heptose 6-epimerase: Isop_1095.

## Reaction sequence 60 (genes listed for only part of it)
1. L-Valine <=> 3-Methyl-2-oxobutanoic acid. Reaction R01214 (Isop_1176, Isop_2674), as in step 5 of reaction sequence 4.
2. 3-Methyl-2-oxobutanoic acid <=> 2-Dehydropantoate. 5,10-Methylenetetrahydrofolate + 3-Methyl-2-oxobutanoic acid + H2O <=> Tetrahydrofolate + 2-Dehydropantoate (R01226, EC 2.1.2.11). Catalysed by 3-methyl-2-oxobutanoate hydroxymethyltransferase: Isop_1866.
3. 2-Dehydropantoate <=> (R)-Pantoate. Reaction R02472. No gene is listed for this step.
4. New starting compound: L-Aspartate <=> beta-Alanine. L-Aspartate <=> beta-Alanine + CO2 (R00489, EC 4.1.1.11). Catalysed by aspartate 1-decarboxylase: Isop_0884.
5. (R)-Pantoate + beta-Alanine <=> Pantothenate. ATP + (R)-Pantoate + beta-Alanine <=> AMP + Diphosphate + Pantothenate (R02473, EC 6.3.2.1). Catalysed by pantoate--beta-alanine ligase: Isop_0885.

## Reaction sequence 61 (genes listed for only part of it)
1. GTP <=> (8S)-3',8-Cyclo-7,8-dihydroguanosine 5'-triphosphate. GTP + S-Adenosyl-L-methionine + Reduced acceptor <=> (8S)-3',8-Cyclo-7,8-dihydroguanosine 5'-triphosphate + 5'-Deoxyadenosine + L-Methionine + Acceptor (R09394, EC 4.1.99.22). Catalysed by GTP 3',8-cyclase: Isop_3006.
2. (8S)-3',8-Cyclo-7,8-dihydroguanosine 5'-triphosphate <=> Precursor Z. (8S)-3',8-Cyclo-7,8-dihydroguanosine 5'-triphosphate + H2O <=> Precursor Z + Diphosphate (R11372, EC 4.6.1.17). Catalysed by cyclic pyranopterin monophosphate synthase: Isop_0270.
3. Precursor Z <=> Molybdopterin. Reaction R09395. No gene is listed for this step.
4. Molybdopterin <=> Adenylated molybdopterin. ATP + Molybdopterin <=> Diphosphate + Adenylated molybdopterin (R09726, EC 2.7.7.75). Catalysed by molybdopterin adenylyltransferase: Isop_1676.
5. Adenylated molybdopterin <=> Molybdoenzyme molybdenum cofactor. Adenylated molybdopterin + Molybdate <=> Molybdoenzyme molybdenum cofactor + AMP + H2O (R09735, EC 2.10.1.1). Catalysed by molybdopterin molybdotransferase: Isop_1255, Isop_1559, Isop_3431.

## Reaction sequence 62
1. GMP <=> Guanosine. GMP + H2O <=> Guanosine + Orthophosphate (R01227, EC 3.1.3.5). Catalysed by 5'/3'-nucleotidase: 5'-nucleotidase (Isop_0013), Isop_3030.
2. Guanosine <=> Guanine. Guanosine + Orthophosphate <=> Guanine + alpha-D-Ribose 1-phosphate (R02147, EC 2.4.2.1). Catalysed by purine-nucleoside phosphorylase: Isop_0275, Isop_1489.
3. Guanine <=> Xanthine. Guanine + H2O <=> Xanthine + Ammonia (R01676, EC 3.5.4.3). Catalysed by guanine deaminase: Isop_3633.
4. Xanthine <=> Urate. Xanthine + NAD+ + H2O <=> Urate + NADH + H+ (R02103, EC 1.17.1.4). Catalysed by xanthine dehydrogenase YagS FAD-binding subunit: Isop_2869; xanthine dehydrogenase YagT iron-sulfur-binding subunit: Isop_2871.

## Reaction sequence 63 (genes listed for only part of it)
1. L-Glutamate <=> 4-Aminobutanoate. Reaction R00261. No gene is listed for this step.
2. 4-Aminobutanoate <=> Succinate semialdehyde. 4-Aminobutanoate + 2-Oxoglutarate <=> Succinate semialdehyde + L-Glutamate (R01648, EC 2.6.1.19). Catalysed by 4-aminobutyrate aminotransferase: Isop_2345.
3. Succinate semialdehyde <=> Succinate. Succinate semialdehyde + NAD+ + H2O <=> Succinate + NADH + H+ (R00713, EC 1.2.1.16). Catalysed by succinate-semialdehyde dehydrogenase / glutarate-semialdehyde dehydrogenase: Isop_2885. Alternatively: Succinate semialdehyde + NADP+ + H2O <=> Succinate + NADPH + H+ (R00714, EC 1.2.1.16, 1.2.1.79). Catalysed by succinate-semialdehyde dehydrogenase / glutarate-semialdehyde dehydrogenase: Isop_2885.

## Reaction sequence 64
1. Dimethylallyl diphosphate + Isopentenyl diphosphate <=> Geranyl diphosphate. Dimethylallyl diphosphate + Isopentenyl diphosphate <=> Diphosphate + Geranyl diphosphate (R01658, EC 2.5.1.1). Catalysed by geranylgeranyl diphosphate synthase, type I: Isop_1568; geranylgeranyl diphosphate synthase, type II: Isop_1785.
2. Geranyl diphosphate + Isopentenyl diphosphate <=> trans,trans-Farnesyl diphosphate. Geranyl diphosphate + Isopentenyl diphosphate <=> Diphosphate + trans,trans-Farnesyl diphosphate (R02003, EC 2.5.1.10). Catalysed by geranylgeranyl diphosphate synthase, type I: Isop_1568; geranylgeranyl diphosphate synthase, type II: Isop_1785.
3. trans,trans-Farnesyl diphosphate + Isopentenyl diphosphate <=> Geranylgeranyl diphosphate. trans,trans-Farnesyl diphosphate + Isopentenyl diphosphate <=> Diphosphate + Geranylgeranyl diphosphate (R02061, EC 2.5.1.29). Catalysed by geranylgeranyl diphosphate synthase, type I: Isop_1568; geranylgeranyl diphosphate synthase, type II: Isop_1785.

## Reaction sequence 65 (genes listed for only part of it)
1. Sulfate <=> Adenylyl sulfate. ATP + Sulfate <=> Diphosphate + Adenylyl sulfate (R00529, EC 2.7.7.4). Catalysed by sulfate adenylyltransferase: sulfate adenylyltransferase (Isop_0836).
2. Adenylyl sulfate <=> 3'-Phosphoadenylyl sulfate. Reaction R00509. No gene is listed for this step.
3. 3'-Phosphoadenylyl sulfate <=> Sulfite. Thioredoxin + 3'-Phosphoadenylyl sulfate <=> Thioredoxin disulfide + Sulfite + Adenosine 3',5'-bisphosphate (R02021, EC 1.8.4.8). Catalysed by phosphoadenosine phosphosulfate reductase: Isop_0838.
4. Sulfite <=> Hydrogen sulfide. Hydrogen sulfide + 6 Oxidized ferredoxin + 3 H2O <=> Sulfite + 6 Reduced ferredoxin + 6 H+ (R00859, EC 1.8.7.1). Catalysed by sulfite reductase (ferredoxin): Isop_1056.

## Reaction sequence 66 (genes listed for only part of it)
1. Pyruvate <=> (R)-2-Methylmalate. Reaction R07399. No gene is listed for this step.
2. (R)-2-Methylmalate <=> 2-Methylmaleate. (R)-2-Methylmalate <=> 2-Methylmaleate + H2O (R03896, EC 4.2.1.35). Catalysed by 3-isopropylmalate/(R)-2-methylmalate dehydratase large subunit: Isop_2735; 3-isopropylmalate/(R)-2-methylmalate dehydratase small subunit: Isop_2734.

The pathway described above: Metabolic pathways - Isosphaera pallida
KEGG pathway ipa01100
